# Ascorbate and aldarate metabolism - Streptococcus agalactiae CNCTC 10/84
KEGG pathway sagn00053
Organism: Streptococcus agalactiae CNCTC 10/84 (Prokaryotes > Bacteria > Bacilli > Streptococcus)
Genes are placed on KEGG's reference pathway by orthology. The organism may not use every step.
Class: Metabolism > Carbohydrate metabolism

[Ascorbate degradation, ascorbate => D-xylulose-5P (module M00550, complete in this genome)]
1) Ascorbate => L-Ascorbate 6-phosphate. Protein N(pi)-phospho-L-histidine + Ascorbate <=> Protein histidine + L-Ascorbate 6-phosphate (R07671, EC 2.7.1.194). Catalysed by ascorbate PTS system EIIA or EIIAB component: ulaC (W903_1803); ascorbate PTS system EIIB component: W903_0260, ulaB (W903_1804); ascorbate PTS system EIIC component: W903_0261, W903_1805.
2) L-Ascorbate 6-phosphate => 3-Dehydro-L-gulonate 6-phosphate. L-Ascorbate 6-phosphate + H2O <=> 3-Dehydro-L-gulonate 6-phosphate (R07677, EC 3.1.1.-). Catalysed by L-ascorbate 6-phosphate lactonase: W903_1790.
3) 3-Dehydro-L-gulonate 6-phosphate => L-Xylulose 5-phosphate. 3-Dehydro-L-gulonate 6-phosphate + H+ <=> L-Xylulose 5-phosphate + CO2 (R07125, EC 4.1.1.85). Catalysed by 3-dehydro-L-gulonate-6-phosphate decarboxylase: W903_1802.
4) L-Xylulose 5-phosphate => L-Ribulose 5-phosphate. L-Ribulose 5-phosphate <=> L-Xylulose 5-phosphate (R03244, EC 5.1.3.22). Catalysed by L-ribulose-5-phosphate 3-epimerase: W903_1801.
5) L-Ribulose 5-phosphate <=> D-Xylulose 5-phosphate (R05850, EC 5.1.3.4). Catalysed by L-ribulose-5-phosphate 4-epimerase: W903_1800.

[Further reactions]
  beta-D-Glucuronoside => D-Glucuronate. H2O + beta-D-Glucuronoside <=> D-Glucuronate + Alcohol (R01478, EC 3.2.1.31). Catalysed by beta-glucuronidase: uidA (W903_0784).
  3-Dehydro-L-gulonate => 3-Dehydro-L-gulonate 6-phosphate. 3-Dehydro-L-gulonate + ATP <=> 3-Dehydro-L-gulonate 6-phosphate + ADP (R07127, EC 2.7.1.53). Catalysed by L-xylulokinase: W903_1793.

[Modules complete in this genome]
  Ascorbate degradation, ascorbate => D-xylulose-5P (M00550)
